Metabolic pathways - Marinomonas sp. MWYL1 (part 7 of 10)
KEGG pathway mmw01100
Organism: Marinomonas sp. MWYL1 (Prokaryotes > Bacteria > other Gammaproteobacteria > Marinomonas)
Genes are placed on KEGG's reference pathway by orthology. The organism may not use every step.

[Further reactions]
- 3-Sulfinylpyruvate <=> 3-Sulfino-L-alanine. 3-Sulfino-L-alanine + 2-Oxoglutarate <=> 3-Sulfinylpyruvate + L-Glutamate (R02619, EC 2.6.1.1). Catalysed by aspartate aminotransferase: Mmwyl1_3552, Mmwyl1_4445.
- L-Cysteine + [Enzyme]-cysteine <=> [Enzyme]-S-sulfanylcysteine. [Enzyme]-cysteine + L-Cysteine <=> [Enzyme]-S-sulfanylcysteine + L-Alanine (R07460, EC 2.8.1.7). Catalysed by cysteine desulfurase: Mmwyl1_1351.
- Pyruvate <=> (R)-Lactate. (R)-Lactate + Quinone <=> Pyruvate + Hydroquinone (R11591, EC 1.1.5.12). Catalysed by D-lactate dehydrogenase (quinone): Mmwyl1_2752.
- Mercaptopyruvate <=> L-Cysteine. L-Cysteine + 2-Oxoglutarate <=> Mercaptopyruvate + Glutamate (R00896, EC 2.6.1.1). Catalysed by aspartate aminotransferase: Mmwyl1_3552, Mmwyl1_4445.
- Phosphoenolpyruvate <=> Pyruvate. Nucleoside triphosphate + Pyruvate <=> NDP + Phosphoenolpyruvate (R02320, EC 2.7.1.40). Catalysed by pyruvate kinase: Mmwyl1_1078.
- Oxaloacetate <=> L-Aspartate. L-Aspartate + H2O + Oxygen <=> Oxaloacetate + Ammonia + Hydrogen peroxide (R00357, EC 1.4.3.16). Catalysed by L-aspartate oxidase: Mmwyl1_1097.
- Oxaloacetate <=> Pyruvate. Oxaloacetate + 2 Sodium cation <=> Pyruvate + CO2 + 2 Sodium cation (R12212, EC 7.2.4.2). Catalysed by oxaloacetate decarboxylase (Na+ extruding) subunit alpha: Mmwyl1_3623; oxaloacetate decarboxylase (Na+ extruding) subunit gamma: Mmwyl1_3624; carboxybiotin decarboxylase: Mmwyl1_3622.
- Glyoxylate <=> Glycolate. Glycolate + NAD+ <=> Glyoxylate + NADH + H+ (R00717, EC 1.1.1.29). Catalysed by glycerate dehydrogenase: Mmwyl1_2206.
- 2-Oxoglutarate <=> Succinyl-CoA. 2-Oxoglutarate + CoA + NAD+ <=> Succinyl-CoA + CO2 + NADH + H+ (R08549, EC 1.2.1.105). Catalysed by 2-oxoglutarate dehydrogenase E1 component: Mmwyl1_2800; dihydrolipoyl dehydrogenase: Mmwyl1_0058, Mmwyl1_2798; 2-oxoglutarate dehydrogenase E2 component (dihydrolipoamide succinyltransferase): Mmwyl1_2799, Mmwyl1_3122.
- D-Glutamate <=> D-Glutamine. D-Glutamine + H2O <=> D-Glutamate + Ammonia (R01579, EC 3.5.1.2). Catalysed by glutaminase: Mmwyl1_3795.
- 5'-Methylthioadenosine <=> 5'-S-Methyl-5'-thioinosine. 5'-Methylthioadenosine + H2O <=> 5'-S-Methyl-5'-thioinosine + Ammonia (R09660, EC 3.5.4.31). Catalysed by 5-methylthioadenosine/S-adenosylhomocysteine deaminase: Mmwyl1_0896.
- Succinate semialdehyde <=> 2,4-Dihydroxyhept-2-enedioate. Succinate semialdehyde + Pyruvate <=> 2,4-Dihydroxyhept-2-enedioate (R01647, EC 4.1.2.52). Catalysed by 4-hydroxy-2-oxoheptanedioate aldolase: Mmwyl1_0497, Mmwyl1_3179.
- 2-Methylprop-2-enoyl-CoA <=> (S)-3-Hydroxyisobutyryl-CoA. 2-Methylprop-2-enoyl-CoA + H2O <=> (S)-3-Hydroxyisobutyryl-CoA (R04224, EC 4.2.1.17). Catalysed by enoyl-CoA hydratase: Mmwyl1_3101; 3-hydroxyacyl-CoA dehydrogenase / enoyl-CoA hydratase / 3-hydroxybutyryl-CoA epimerase / enoyl-CoA isomerase: Mmwyl1_1578.
- (S)-3-Hydroxyisobutyrate <=> (S)-Methylmalonate semialdehyde. (S)-3-Hydroxyisobutyrate + NAD+ <=> (S)-Methylmalonate semialdehyde + NADH + H+ (R05066, EC 1.1.1.31). Catalysed by 3-hydroxyisobutyrate dehydrogenase: Mmwyl1_2547.
- (S)-Methylmalonate semialdehyde <=> Propanoyl-CoA. (S)-Methylmalonate semialdehyde + CoA + NAD+ <=> Propanoyl-CoA + CO2 + NADH + H+ (R00935, EC 1.2.1.27). Catalysed by malonate-semialdehyde dehydrogenase (acetylating) / methylmalonate-semialdehyde dehydrogenase: Mmwyl1_1597, Mmwyl1_3349, Mmwyl1_3662, dddC.
- (S)-Methylmalonate semialdehyde <=> Methylmalonate. (S)-Methylmalonate semialdehyde + NAD+ + H2O <=> Methylmalonate + NADH + H+ (R03869, EC 1.2.1.3). Catalysed by aldehyde dehydrogenase (NAD+): Mmwyl1_3077, Mmwyl1_4166.
- (S)-Methylmalonate semialdehyde <=> L-3-Aminoisobutanoate. L-Alanine + (S)-Methylmalonate semialdehyde <=> Pyruvate + L-3-Aminoisobutanoate (R04187, EC 2.6.1.18). Catalysed by beta-alanine--pyruvate transaminase: Mmwyl1_1538.
- (S)-Methylmalonate semialdehyde <=> L-3-Aminoisobutanoate. L-3-Aminoisobutanoate + 2-Oxoglutarate <=> (S)-Methylmalonate semialdehyde + L-Glutamate (R04188, EC 2.6.1.22). Catalysed by 4-aminobutyrate aminotransferase / (S)-3-amino-2-methylpropionate transaminase / 5-aminovalerate transaminase: Mmwyl1_0047.
- (9Z,12Z,15Z)-Octadecatrienoic acid <=> Phosphatidylcholine. Phosphatidylcholine + H2O <=> 1-Acyl-sn-glycero-3-phosphocholine + (9Z,12Z,15Z)-Octadecatrienoic acid (R07859, EC 3.1.1.4). Catalysed by phospholipase A1/A2: Mmwyl1_3291.
- (9Z,12Z,15Z)-Octadecatrienoic acid <=> Phosphatidylcholine. Phosphatidylcholine + H2O <=> 2-Acyl-sn-glycero-3-phosphocholine + (9Z,12Z,15Z)-Octadecatrienoic acid (R07860, EC 3.1.1.32). Catalysed by phospholipase A1/A2: Mmwyl1_3291.
- D-Phenylalanine <=> Phenylpyruvate. D-Phenylalanine + H2O + Quinone <=> Phenylpyruvate + Ammonia + Hydroquinone (R01374, EC 1.4.5.1). Catalysed by D-amino-acid dehydrogenase: Mmwyl1_3630.
- Phenylpyruvate <=> 2-Hydroxyphenylacetate. Phenylpyruvate + Oxygen <=> 2-Hydroxyphenylacetate + CO2 (R01372, EC 1.13.11.27). Catalysed by 4-hydroxyphenylpyruvate dioxygenase: Mmwyl1_2737.
- 2-Phenylacetamide <=> Phenylacetic acid. 2-Phenylacetamide + H2O <=> Phenylacetic acid + Ammonia (R02540, EC 3.5.1.4). Catalysed by amidase: Mmwyl1_0451, Mmwyl1_3197, Mmwyl1_3827.
- Phenylacetic acid <=> Phenylacetaldehyde. Phenylacetaldehyde + NAD+ + H2O <=> Phenylacetic acid + NADH + H+ (R02536, EC 1.2.1.39). Catalysed by phenylacetaldehyde dehydrogenase: Mmwyl1_4031.
- 2,5-Dihydroxybenzoate <=> Maleylpyruvate. 2,5-Dihydroxybenzoate + Oxygen <=> Maleylpyruvate (R02656, EC 1.13.11.4). Catalysed by gentisate 1,2-dioxygenase: Mmwyl1_2675.
- 3-Fumarylpyruvate <=> Fumarate + Pyruvate. 3-Fumarylpyruvate + H2O <=> Fumarate + Pyruvate (R01085, EC 3.7.1.20). Catalysed by fumarylpyruvate hydrolase: Mmwyl1_2676, Mmwyl1_3617.
- L-Phenylalanine <=> 2-Phenylacetamide. L-Phenylalanine + Oxygen <=> 2-Phenylacetamide + CO2 (R00698, EC 1.11.1.21). Catalysed by catalase-peroxidase: Mmwyl1_1585.
- 4-Hydroxyphenylacetaldehyde <=> 4-Hydroxyphenylacetate. 4-Hydroxyphenylacetaldehyde + NAD+ + H2O <=> 4-Hydroxyphenylacetate + NADH + H+ (R02695, EC 1.2.1.39). Catalysed by phenylacetaldehyde dehydrogenase: Mmwyl1_4031.
- 4-Hydroxyphenylacetate <=> 3,4-Dihydroxyphenylacetate. 4-Hydroxyphenylacetate + Oxygen + NADH + H+ <=> 3,4-Dihydroxyphenylacetate + NAD+ + H2O (R02698, EC 1.14.14.9). Catalysed by 4-hydroxyphenylacetate 3-hydroxylase, reductase component: Mmwyl1_3189; 4-hydroxyphenylacetate 3-monooxygenase: Mmwyl1_3188.
- Mandelonitrile <=> Prunasin. Prunasin + H2O <=> Mandelonitrile + D-Glucose (R02558, EC 3.2.1.21). Catalysed by beta-glucosidase: Mmwyl1_0214, Mmwyl1_3059; beta-glucosidase: Mmwyl1_4295.
- Prunasin <=> Amygdalin. Prunasin + D-Glucose <=> Amygdalin + H2O (R02985, EC 3.2.1.21). Catalysed by beta-glucosidase: Mmwyl1_0214, Mmwyl1_3059; beta-glucosidase: Mmwyl1_4295.
- Quercetin <=> Isoquercitrin. Isoquercitrin + H2O <=> Quercetin + beta-D-Glucose (R13065, EC 3.2.1.21). Catalysed by beta-glucosidase: Mmwyl1_0214, Mmwyl1_3059; beta-glucosidase: Mmwyl1_4295.
- Ferulate <=> Feruloyl-CoA. Ferulate + CoA + ATP <=> Feruloyl-CoA + Products of ATP breakdown (R05744, EC 6.2.1.34). Catalysed by trans-feruloyl-CoA synthase: Mmwyl1_3017.
- 4-Coumaryl alcohol <=> p-Hydroxyphenyl lignin (R04007, EC 1.11.1.21). Catalysed by catalase-peroxidase: Mmwyl1_1585.
- Coniferyl alcohol <=> Guaiacyl lignin (R02596, EC 1.11.1.21). Catalysed by catalase-peroxidase: Mmwyl1_1585.
- Sinapyl alcohol <=> Syringyl lignin (R03919, EC 1.11.1.21). Catalysed by catalase-peroxidase: Mmwyl1_1585.
- Itaconate <=> Itaconyl-CoA. ATP + Itaconate + CoA <=> ADP + Orthophosphate + Itaconyl-CoA (R02404, EC 6.2.1.5). Catalysed by succinyl-CoA synthetase alpha subunit: Mmwyl1_2796; succinyl-CoA synthetase beta subunit: Mmwyl1_2797.
- Glycerone phosphate <=> Methylglyoxal. Glycerone phosphate <=> Methylglyoxal + Orthophosphate (R01016, EC 4.2.3.3). Catalysed by methylglyoxal synthase: Mmwyl1_1077.
- 2-Deoxy-5-keto-D-gluconic acid 6-phosphate <=> 2-Deoxy-5-keto-D-gluconic acid. 2-Deoxy-5-keto-D-gluconic acid + ATP <=> 2-Deoxy-5-keto-D-gluconic acid 6-phosphate + ADP (R05661, EC 2.7.1.92). Catalysed by 5-dehydro-2-deoxygluconokinase: Mmwyl1_1594.
- D-Ribulose 5-phosphate <=> D-Ribulose. ATP + D-Ribulose <=> ADP + D-Ribulose 5-phosphate (R01526, EC 2.7.1.16). Catalysed by ribulokinase: Mmwyl1_1988.
- D-Ribulose <=> Ribitol. Ribitol + NAD+ <=> D-Ribulose + NADH + H+ (R01895, EC 1.1.1.56). Catalysed by ribitol 2-dehydrogenase: Mmwyl1_0908, Mmwyl1_1991.
- GTP <=> GMP. GTP + H2O <=> GMP + Diphosphate (R00426, EC 3.6.1.9). Catalysed by nucleoside triphosphate diphosphatase: Mmwyl1_1254.
- GTP <=> Guanosine 3'-diphosphate 5'-triphosphate. ATP + GTP <=> AMP + Guanosine 3'-diphosphate 5'-triphosphate (R00429, EC 2.7.6.5). Catalysed by GTP pyrophosphokinase: Mmwyl1_1253; GTP diphosphokinase / guanosine-3',5'-bis(diphosphate) 3'-diphosphatase: Mmwyl1_4386.
- Guanosine 3'-diphosphate 5'-triphosphate <=> Guanosine 3',5'-bis(diphosphate). Guanosine 3'-diphosphate 5'-triphosphate + H2O <=> Guanosine 3',5'-bis(diphosphate) + Orthophosphate (R03409, EC 3.6.1.11, 3.6.1.40). Catalysed by exopolyphosphatase / guanosine-5'-triphosphate,3'-diphosphate pyrophosphatase: Mmwyl1_3990.
- Guanosine 3',5'-bis(diphosphate) <=> GDP. Guanosine 3',5'-bis(diphosphate) + H2O <=> GDP + Diphosphate (R00336, EC 3.1.7.2). Catalysed by GTP diphosphokinase / guanosine-3',5'-bis(diphosphate) 3'-diphosphatase: Mmwyl1_4386.
- GDP <=> GTP. GTP + Pyruvate <=> GDP + Phosphoenolpyruvate (R00430, EC 2.7.1.40). Catalysed by pyruvate kinase: Mmwyl1_1078.
- GTP <=> 3',5'-Cyclic GMP. GTP <=> 3',5'-Cyclic GMP + Diphosphate (R00434, EC 4.6.1.1). Catalysed by adenylate cyclase, class 2: Mmwyl1_1784.
- GMP <=> Guanosine. ATP + Guanosine <=> ADP + GMP (R01228, EC 2.7.1.73). Catalysed by inosine kinase: Mmwyl1_3227.
- Guanine <=> GMP. GMP + Diphosphate <=> Guanine + 5-Phospho-alpha-D-ribose 1-diphosphate (R01229, EC 2.4.2.22, 2.4.2.8). Catalysed by hypoxanthine phosphoribosyltransferase: Mmwyl1_1720; xanthine phosphoribosyltransferase: Mmwyl1_3674.
- Xanthine <=> Xanthosine 5'-phosphate. Xanthosine 5'-phosphate + Diphosphate <=> Xanthine + 5-Phospho-alpha-D-ribose 1-diphosphate (R02142, EC 2.4.2.22, 2.4.2.8). Catalysed by hypoxanthine phosphoribosyltransferase: Mmwyl1_1720; xanthine phosphoribosyltransferase: Mmwyl1_3674.
- Xanthosine 5'-phosphate <=> Xanthosine. Xanthosine 5'-phosphate + H2O <=> Xanthosine + Orthophosphate (R02719, EC 3.1.3.5). Catalysed by 5'-nucleotidase: Mmwyl1_2729; 5'/3'-nucleotidase: Mmwyl1_1304; 5'-nucleotidase / UDP-sugar diphosphatase: Mmwyl1_3839, Mmwyl1_4357.
- Xanthosine <=> Xanthine. Xanthosine + Orthophosphate <=> Xanthine + alpha-D-Ribose 1-phosphate (R02297, EC 2.4.2.1). Catalysed by purine/pyrimidine-nucleoside phosphorylase: Mmwyl1_1700.
- dGTP <=> dGMP. dGTP + H2O <=> dGMP + Diphosphate (R01855, EC 3.6.1.-). Catalysed by XTP/dITP diphosphohydrolase: Mmwyl1_4334.
- dGTP <=> Deoxyguanosine. dGTP + H2O <=> Deoxyguanosine + Triphosphate (R01856, EC 3.1.5.1). Catalysed by dGTPase: Mmwyl1_1403, Mmwyl1_2971.
- Deoxyguanosine <=> dGMP. dGMP + H2O <=> Deoxyguanosine + Orthophosphate (R01968, EC 3.1.3.5). Catalysed by 5'-nucleotidase: Mmwyl1_2729; 5'/3'-nucleotidase: Mmwyl1_1304; 5'-nucleotidase / UDP-sugar diphosphatase: Mmwyl1_3839, Mmwyl1_4357.
- Dihydrofolate <=> Folate. Dihydrofolate + NAD+ <=> Folate + NADH + H+ (R02235, EC 1.5.1.3). Catalysed by dihydrofolate reductase: Mmwyl1_3741.
- Folate <=> Tetrahydrofolate. Tetrahydrofolate + 2 NAD+ <=> Folate + 2 NADH + 2 H+ (R00937, EC 1.5.1.3). Catalysed by dihydrofolate reductase: Mmwyl1_3741.
- Tetrahydrofolate <=> 10-Formyltetrahydrofolate. 10-Formyltetrahydrofolate + H2O <=> Formate + Tetrahydrofolate (R00944, EC 3.5.1.10). Catalysed by formyltetrahydrofolate deformylase: Mmwyl1_1740, Mmwyl1_2756.
- Folinic acid <=> 5,10-Methenyltetrahydrofolate. ATP + Folinic acid + H+ <=> ADP + Orthophosphate + 5,10-Methenyltetrahydrofolate (R02301, EC 6.3.3.2). Catalysed by 5-formyltetrahydrofolate cyclo-ligase: Mmwyl1_1129.
- Tetrahydrofolate <=> 10-Formyltetrahydrofolate. L-Methionyl-tRNA + 10-Formyltetrahydrofolate <=> Tetrahydrofolate + N-Formylmethionyl-tRNA (R03940, EC 2.1.2.9). Catalysed by methionyl-tRNA formyltransferase: Mmwyl1_0016, Mmwyl1_1667.
- Tetrahydrofolate <=> 5,10-Methenyltetrahydrofolate. 5'-Phosphoribosylglycinamide + 5,10-Methenyltetrahydrofolate + H2O <=> 5'-Phosphoribosyl-N-formylglycinamide + Tetrahydrofolate (R04326, EC 2.1.2.2). Catalysed by phosphoribosylglycinamide formyltransferase 1: Mmwyl1_2809.
- Folate <=> Tetrahydrofolate. Tetrahydrofolate + 2 NADP+ <=> Folate + 2 NADPH + 2 H+ (R00940, EC 1.5.1.3). Catalysed by dihydrofolate reductase: Mmwyl1_3741.
- Dihydrofolate <=> Folate. Dihydrofolate + NADP+ <=> Folate + NADPH + H+ (R02236, EC 1.5.1.3). Catalysed by dihydrofolate reductase: Mmwyl1_3741.
- L-Methionine <=> Methanethiol. O-Acetyl-L-homoserine + Methanethiol <=> L-Methionine + Acetate (R00651, EC 2.5.1.49). Catalysed by O-acetylhomoserine (thiol)-lyase: Mmwyl1_1496.
- Thiosulfate <=> Sulfite. Thiosulfate + Cyanide ion <=> Sulfite + Thiocyanate (R01931, EC 2.8.1.1). Catalysed by thiosulfate/3-mercaptopyruvate sulfurtransferase: Mmwyl1_3485; thiosulfate sulfurtransferase: Mmwyl1_1048.
- P1,P4-Bis(5'-adenosyl)tetraphosphate <=> ADP. P1,P4-Bis(5'-adenosyl)tetraphosphate + H2O <=> 2 ADP (R00125, EC 3.6.1.41). Catalysed by bis(5'-nucleosyl)-tetraphosphatase (symmetrical): Mmwyl1_1049.
- AMP <=> Adenine. AMP + H2O <=> Adenine + D-Ribose 5-phosphate (R00182, EC 3.2.2.4). Catalysed by pyrimidine/purine-5'-nucleotide nucleosidase: Mmwyl1_3796.
- Adenosine <=> Adenine. Adenosine + Orthophosphate <=> Adenine + alpha-D-Ribose 1-phosphate (R01561, EC 2.4.2.1). Catalysed by purine-nucleoside/S-methyl-5'-thioadenosine phosphorylase / adenosine deaminase: Mmwyl1_3610; purine/pyrimidine-nucleoside phosphorylase: Mmwyl1_1700.
- AMP <=> Adenine. AMP + Diphosphate <=> Adenine + 5-Phospho-alpha-D-ribose 1-diphosphate (R00190, EC 2.4.2.7). Catalysed by adenine phosphoribosyltransferase: Mmwyl1_2232.
- ATP <=> AMP. ATP + H2O <=> AMP + Diphosphate (R00087, EC 3.6.1.9). Catalysed by nucleoside triphosphate diphosphatase: Mmwyl1_1254.
- ATP <=> 3',5'-Cyclic AMP. ATP <=> 3',5'-Cyclic AMP + Diphosphate (R00089, EC 4.6.1.1). Catalysed by adenylate cyclase, class 2: Mmwyl1_1784.
- dATP <=> dADP. dATP + Pyruvate <=> dADP + Phosphoenolpyruvate (R01138, EC 2.7.1.40). Catalysed by pyruvate kinase: Mmwyl1_1078.
- dADP <=> dAMP. ATP + dAMP <=> ADP + dADP (R01547, EC 2.7.4.3). Catalysed by adenylate kinase: Mmwyl1_1256.
- dAMP <=> Deoxyadenosine. dAMP + H2O <=> Deoxyadenosine + Orthophosphate (R02088, EC 3.1.3.5). Catalysed by 5'-nucleotidase: Mmwyl1_2729; 5'/3'-nucleotidase: Mmwyl1_1304; 5'-nucleotidase / UDP-sugar diphosphatase: Mmwyl1_3839, Mmwyl1_4357.
- L-Methionine <=> L-Methionine S-oxide. L-Methionine + Thioredoxin disulfide + H2O <=> L-Methionine S-oxide + Thioredoxin (R02025, EC 1.8.4.14). Catalysed by L-methionine (R)-S-oxide reductase: Mmwyl1_4412.
- Cob(I)yrinate a,c diamide <=> Adenosyl cobyrinate a,c diamide. Cob(I)yrinate a,c diamide + ATP <=> Adenosyl cobyrinate a,c diamide + Triphosphate (R05220, EC 2.5.1.17). Catalysed by cob(I)alamin adenosyltransferase: Mmwyl1_1413, Mmwyl1_2170.
- 1-(5'-Phosphoribosyl)-5-amino-4-imidazolecarboxamide <=> 5-Amino-4-imidazolecarboxyamide. 1-(5'-Phosphoribosyl)-5-amino-4-imidazolecarboxamide + Diphosphate <=> 5-Amino-4-imidazolecarboxyamide + 5-Phospho-alpha-D-ribose 1-diphosphate (R04378, EC 2.4.2.7). Catalysed by adenine phosphoribosyltransferase: Mmwyl1_2232.
- IMP <=> Inosine. ATP + Inosine <=> ADP + IMP (R01131, EC 2.7.1.73). Catalysed by inosine kinase: Mmwyl1_3227.
- Hypoxanthine <=> Adenine. Adenine + H2O <=> Hypoxanthine + Ammonia (R01244, EC 3.5.4.2). Catalysed by adenine deaminase: Mmwyl1_1922.
- IMP <=> Hypoxanthine. IMP + Diphosphate <=> Hypoxanthine + 5-Phospho-alpha-D-ribose 1-diphosphate (R01132, EC 2.4.2.8). Catalysed by hypoxanthine phosphoribosyltransferase: Mmwyl1_1720.
- Dimethylallyl diphosphate <=> tRNA containing 6-isopentenyladenosine. Dimethylallyl diphosphate + tRNA adenine <=> Diphosphate + tRNA containing 6-isopentenyladenosine (R01122, EC 2.5.1.75). Catalysed by tRNA dimethylallyltransferase: Mmwyl1_2633.
- 3-Methyl-2-oxobutanoic acid <=> L-Valine. L-Valine + Pyruvate <=> 3-Methyl-2-oxobutanoic acid + L-Alanine (R01215, EC 2.6.1.66). Catalysed by alanine-synthesizing transaminase: Mmwyl1_2271.
- 3-Methyl-2-oxobutanoic acid <=> [Dihydrolipoyllysine-residue (2-methylpropanoyl)transferase] S-(2-methylpropanoyl)dihydrolipoyllysine. 3-Methyl-2-oxobutanoic acid + Enzyme N6-(lipoyl)lysine <=> [Dihydrolipoyllysine-residue (2-methylpropanoyl)transferase] S-(2-methylpropanoyl)dihydrolipoyllysine + CO2 (R01701, EC 1.2.4.4). Catalysed by 2-oxoisovalerate dehydrogenase E1 component: Mmwyl1_3123.
- 2-Oxobutanoate <=> 2-(alpha-Hydroxypropyl)thiamine diphosphate. 2-Oxobutanoate + Thiamin diphosphate <=> 2-(alpha-Hydroxypropyl)thiamine diphosphate + CO2 (R10996, EC 1.2.4.4). Catalysed by 2-oxoisovalerate dehydrogenase E1 component: Mmwyl1_3123.
- 2-(alpha-Hydroxypropyl)thiamine diphosphate <=> Enzyme N6-(S-propyldihydrolipoyl)lysine. 2-(alpha-Hydroxypropyl)thiamine diphosphate + Enzyme N6-(lipoyl)lysine <=> Enzyme N6-(S-propyldihydrolipoyl)lysine + Thiamin diphosphate (R10997, EC 1.2.4.4). Catalysed by 2-oxoisovalerate dehydrogenase E1 component: Mmwyl1_3123.
- (S)-3-Methyl-2-oxopentanoic acid <=> [Dihydrolipoyllysine-residue (2-methylpropanoyl)transferase] S-(2-methylbutanoyl)dihydrolipoyllysine. (S)-3-Methyl-2-oxopentanoic acid + Enzyme N6-(lipoyl)lysine <=> [Dihydrolipoyllysine-residue (2-methylpropanoyl)transferase] S-(2-methylbutanoyl)dihydrolipoyllysine + CO2 (R04225, EC 1.2.4.4). Catalysed by 2-oxoisovalerate dehydrogenase E1 component: Mmwyl1_3123.
- alpha-D-Glucose <=> D-Fructose (R00878, EC 5.3.1.5). Catalysed by xylose isomerase: Mmwyl1_1876.
- D-Fructose <=> D-Fructose 6-phosphate. ATP + D-Fructose <=> ADP + D-Fructose 6-phosphate (R00760, EC 2.7.1.4). Catalysed by fructokinase: Mmwyl1_4346.
- D-Fructose 1-phosphate <=> Glycerone phosphate. D-Fructose 1-phosphate <=> Glycerone phosphate + D-Glyceraldehyde (R02568, EC 4.1.2.13). Catalysed by fructose-bisphosphate aldolase, class I: Mmwyl1_1951; fructose-bisphosphate aldolase, class II: Mmwyl1_4316.
- alpha-D-Glucose <=> beta-D-Glucose (R01602, EC 5.1.3.3). Catalysed by aldose 1-epimerase: Mmwyl1_2717.
- beta-D-Glucose <=> beta-D-Glucose 6-phosphate. ATP + beta-D-Glucose <=> ADP + beta-D-Glucose 6-phosphate (R01600, EC 2.7.1.2). Catalysed by glucokinase: Mmwyl1_1037.
- CTP <=> CMP. CTP + H2O <=> CMP + Diphosphate (R00515, EC 3.6.1.9, 3.6.1.-). Catalysed by nucleoside triphosphate diphosphatase: Mmwyl1_1254; nucleoside triphosphate pyrophosphatase: Mmwyl1_1940.
- CMP <=> Cytosine. CMP + H2O <=> Cytosine + D-Ribose 5-phosphate (R00510, EC 3.2.2.10). Catalysed by pyrimidine/purine-5'-nucleotide nucleosidase: Mmwyl1_3796.
- CMP <=> Cytidine. CMP + H2O <=> Cytidine + Orthophosphate (R00511, EC 3.1.3.5, 3.1.3.-). Catalysed by 5'-nucleotidase: Mmwyl1_2729; 5'/3'-nucleotidase: Mmwyl1_1304; pyrimidine 5'-nucleotidase: Mmwyl1_2246; 5'-nucleotidase / UDP-sugar diphosphatase: Mmwyl1_3839, Mmwyl1_4357.
- Cytidine <=> Uridine. Cytidine + H2O <=> Uridine + Ammonia (R01878, EC 3.5.4.5). Catalysed by cytidine deaminase: Mmwyl1_0636.
- Uracil <=> Cytosine. Cytosine + H2O <=> Uracil + Ammonia (R00974, EC 3.5.4.1). Catalysed by cytosine/creatinine deaminase: Mmwyl1_1583.
- Cytidine <=> Cytosine. Cytidine + Orthophosphate <=> Cytosine + alpha-D-Ribose 1-phosphate (R02296, EC 2.4.2.2). Catalysed by purine/pyrimidine-nucleoside phosphorylase: Mmwyl1_1700.
- CMP <=> Cytidine. ATP + Cytidine <=> ADP + CMP (R00513, EC 2.7.1.48). Catalysed by uridine kinase: Mmwyl1_3961.
- CMP <=> Cytidine. UTP + Cytidine <=> UDP + CMP (R00516). Catalysed by uridine kinase: Mmwyl1_3961.
- CMP <=> Cytidine. GTP + Cytidine <=> GDP + CMP (R00517, EC 2.7.1.48). Catalysed by uridine kinase: Mmwyl1_3961.
- CMP <=> Cytidine. dATP + Cytidine <=> dADP + CMP (R01548). Catalysed by uridine kinase: Mmwyl1_3961.
- CMP <=> Cytidine. dGTP + Cytidine <=> dGDP + CMP (R02091). Catalysed by uridine kinase: Mmwyl1_3961.
- CMP <=> Cytidine. dCTP + Cytidine <=> dCDP + CMP (R02371). Catalysed by uridine kinase: Mmwyl1_3961.
- CMP <=> Cytidine. dUTP + Cytidine <=> dUDP + CMP (R02372). Catalysed by uridine kinase: Mmwyl1_3961.
- CDP <=> CMP. ATP + CMP <=> ADP + CDP (R00512, EC 2.7.4.25). Catalysed by CMP/dCMP kinase: Mmwyl1_2856.
- dCTP <=> dUTP. dCTP + H2O <=> dUTP + Ammonia (R02325, EC 3.5.4.13). Catalysed by dCTP deaminase: Mmwyl1_1548.
- dUDP <=> dUMP. ATP + dUMP <=> ADP + dUDP (R02098, EC 2.7.4.9). Catalysed by dTMP kinase: Mmwyl1_2267.
- Glutaconyl-1-CoA <=> Crotonoyl-CoA. Glutaconyl-1-CoA <=> Crotonoyl-CoA + CO2 (R03028, EC 1.3.8.6, 7.2.4.5). Catalysed by carboxybiotin decarboxylase: Mmwyl1_3622.
- D-Serine <=> Pyruvate. D-Serine <=> Pyruvate + Ammonia (R00221, EC 4.3.1.18). Catalysed by D-serine dehydratase: Mmwyl1_3826.
- L-Serine <=> Dehydroalanine. L-Serine <=> Dehydroalanine + H2O (R00590, EC 4.3.1.17). Catalysed by L-serine dehydratase: Mmwyl1_3280.
- L-Serine <=> 5,10-Methylenetetrahydromethanopterin. L-Serine + 5,6,7,8-Tetrahydromethanopterin <=> 5,10-Methylenetetrahydromethanopterin + Glycine + H2O (R09099, EC 2.1.2.1). Catalysed by glycine hydroxymethyltransferase: Mmwyl1_2283.
- Chitobiose <=> N-Acetyl-D-glucosamine. Chitobiose + H2O <=> 2 N-Acetyl-D-glucosamine (R00022, EC 3.2.1.52). Catalysed by beta-N-acetylhexosaminidase: Mmwyl1_1615.
- Uroporphyrinogen I <=> Coproporphyrinogen I. Uroporphyrinogen I <=> Coproporphyrinogen I + 4 CO2 (R04972, EC 4.1.1.37). Catalysed by uroporphyrinogen decarboxylase: Mmwyl1_1118.
- Protoporphyrin <=> Magnesium protoporphyrin. ATP + Protoporphyrin + Magnesium cation + H2O <=> ADP + Orthophosphate + Magnesium protoporphyrin + 2 H+ (R03877, EC 6.6.1.1). Catalysed by magnesium chelatase subunit D: Mmwyl1_3380.
- Heme <=> Heme O. Heme + H2O + trans,trans-Farnesyl diphosphate <=> Heme O + Diphosphate (R07411, EC 2.5.1.141). Catalysed by heme o synthase: Mmwyl1_0093.
- Hydroxyproline <=> L-1-Pyrroline-3-hydroxy-5-carboxylate. Hydroxyproline + NAD+ <=> L-1-Pyrroline-3-hydroxy-5-carboxylate + NADH + H+ (R03291, EC 1.5.1.2). Catalysed by pyrroline-5-carboxylate reductase: Mmwyl1_0546.
- Hydroxyproline <=> L-1-Pyrroline-3-hydroxy-5-carboxylate. Hydroxyproline + NADP+ <=> L-1-Pyrroline-3-hydroxy-5-carboxylate + NADPH + H+ (R03293, EC 1.5.1.2). Catalysed by pyrroline-5-carboxylate reductase: Mmwyl1_0546.
- alpha-D-Ribose 1-phosphate <=> D-Ribose 5-phosphate (R01057, EC 5.4.2.2). Catalysed by phosphoglucomutase: Mmwyl1_2159.
- UMP <=> UTP. UTP + H2O <=> UMP + Diphosphate (R00662, EC 3.6.1.9, 3.6.1.-). Catalysed by nucleoside triphosphate diphosphatase: Mmwyl1_1254; nucleoside triphosphate pyrophosphatase: Mmwyl1_1940; UTP pyrophosphatase: Mmwyl1_0188.
- UMP <=> Uridine. UMP + H2O <=> Uridine + Orthophosphate (R00963, EC 3.1.3.5, 3.1.3.-). Catalysed by 5'-nucleotidase: Mmwyl1_2729; 5'/3'-nucleotidase: Mmwyl1_1304; pyrimidine 5'-nucleotidase: Mmwyl1_2246; 5'-nucleotidase / UDP-sugar diphosphatase: Mmwyl1_3839, Mmwyl1_4357.
- UMP <=> Uracil. UMP + Diphosphate <=> Uracil + 5-Phospho-alpha-D-ribose 1-diphosphate (R00966, EC 2.4.2.9). Catalysed by uracil phosphoribosyltransferase: Mmwyl1_3489; pyrimidine operon attenuation protein / uracil phosphoribosyltransferase: Mmwyl1_0541.
- UMP <=> Uridine. UTP + Uridine <=> UDP + UMP (R00967). Catalysed by uridine kinase: Mmwyl1_3961.
- UMP <=> Uridine. GTP + Uridine <=> GDP + UMP (R00968, EC 2.7.1.48). Catalysed by uridine kinase: Mmwyl1_3961.
- UMP <=> Uridine. ITP + Uridine <=> IDP + UMP (R00970). Catalysed by uridine kinase: Mmwyl1_3961.
- UMP <=> Uridine. dGTP + Uridine <=> dGDP + UMP (R01880). Catalysed by uridine kinase: Mmwyl1_3961.
- UMP <=> Uridine. dTTP + Uridine <=> dTDP + UMP (R02097). Catalysed by uridine kinase: Mmwyl1_3961.
- UMP <=> Uridine. dCTP + Uridine <=> dCDP + UMP (R02327). Catalysed by uridine kinase: Mmwyl1_3961.
- UMP <=> Uridine. dUTP + Uridine <=> dUDP + UMP (R02332). Catalysed by uridine kinase: Mmwyl1_3961.
- UMP <=> Uracil. UMP + H2O <=> Uracil + D-Ribose 5-phosphate (R12955, EC 3.2.2.10). Catalysed by pyrimidine/purine-5'-nucleotide nucleosidase: Mmwyl1_3796.
- Riboflavin <=> FMN. FMN + H2O <=> Riboflavin + Orthophosphate (R00548, EC 3.1.3.102, 3.1.3.2). Catalysed by acid phosphatase (class B): Mmwyl1_3860; FMN hydrolase / 5-amino-6-(5-phospho-D-ribitylamino)uracil phosphatase: Mmwyl1_3585.
- Thiamin diphosphate <=> Thiamin monophosphate. Thiamin diphosphate + H2O <=> Thiamin monophosphate + Orthophosphate (R00615, EC 3.6.1.-). Catalysed by ribosome biogenesis GTPase / thiamine phosphate phosphatase: Mmwyl1_1488, Mmwyl1_2639, Mmwyl1_3865.
- Thiamin diphosphate <=> Thiamin triphosphate. Thiamin diphosphate + ADP <=> Thiamin triphosphate + AMP (R11319, EC 2.7.4.3). Catalysed by adenylate kinase: Mmwyl1_1256.
- Inositol 1-phosphate <=> myo-Inositol. Inositol 1-phosphate + H2O <=> myo-Inositol + Orthophosphate (R01185, EC 3.1.3.25). Catalysed by myo-inositol-1(or 4)-monophosphatase: Mmwyl1_0186, Mmwyl1_1604, Mmwyl1_3507, Mmwyl1_3781.
- myo-Inositol <=> 2,4,6/3,5-Pentahydroxycyclohexanone. myo-Inositol + NAD+ <=> 2,4,6/3,5-Pentahydroxycyclohexanone + NADH + H+ (R01183, EC 1.1.1.18). Catalysed by myo-inositol 2-dehydrogenase / D-chiro-inositol 1-dehydrogenase: Mmwyl1_1599.
- 2,4,6/3,5-Pentahydroxycyclohexanone <=> 3D-3,5/4-Trihydroxycyclohexane-1,2-dione. 2,4,6/3,5-Pentahydroxycyclohexanone <=> 3D-3,5/4-Trihydroxycyclohexane-1,2-dione + H2O (R02782, EC 4.2.1.44). Catalysed by inosose dehydratase: Mmwyl1_1596.
- 3D-3,5/4-Trihydroxycyclohexane-1,2-dione <=> 5-Deoxy-D-glucuronate. 3D-3,5/4-Trihydroxycyclohexane-1,2-dione + H2O <=> 5-Deoxy-D-glucuronate (R08603, EC 3.7.1.22). Catalysed by 3D-(3,5/4)-trihydroxycyclohexane-1,2-dione acylhydrolase (decyclizing): Mmwyl1_1595.
- 5-Deoxy-D-glucuronate <=> 2-Deoxy-5-keto-D-gluconic acid (R08503, EC 5.3.1.30). Catalysed by 5-deoxy-glucuronate isomerase: Mmwyl1_1598.
- Menaquinone <=> Menaquinol. Menaquinone + H+ + NADH <=> Menaquinol + NAD+ (R02964, EC 1.6.5.2). Catalysed by NAD(P)H dehydrogenase (quinone): Mmwyl1_2525; NAD(P)H dehydrogenase (quinone): Mmwyl1_2340, Mmwyl1_4139; NAD(P)H dehydrogenase (quinone): Mmwyl1_0005.
- 4-Hydroxybenzoate <=> 4-Hydroxybenzaldehyde. 4-Hydroxybenzaldehyde + NAD+ + H2O <=> 4-Hydroxybenzoate + NADH + H+ (R01293, EC 1.2.1.28). Catalysed by benzaldehyde dehydrogenase (NAD): Mmwyl1_0506.
- 3,4-Dihydroxybenzoate <=> 4-Carboxy-2-hydroxymuconate semialdehyde. 3,4-Dihydroxybenzoate + Oxygen <=> 4-Carboxy-2-hydroxymuconate semialdehyde (R01632, EC 1.13.11.8). Catalysed by protocatechuate 4,5-dioxygenase, alpha chain: Mmwyl1_0508, Mmwyl1_3921, Mmwyl1_3939; protocatechuate 4,5-dioxygenase, beta chain: Mmwyl1_0509, Mmwyl1_3920, Mmwyl1_3938.
- 4-Hydroxybenzoate <=> 3,4-Dihydroxybenzoate. 4-Hydroxybenzoate + Oxygen + NADPH + H+ <=> 3,4-Dihydroxybenzoate + NADP+ + H2O (R01298, EC 1.14.13.2). Catalysed by p-hydroxybenzoate 3-monooxygenase: Mmwyl1_0707.
- 2-Polyprenyl-6-methoxy-1,4-benzoquinone <=> 2-Polyprenyl-3-methyl-6-methoxy-1,4-benzoquinone. 2-Polyprenyl-6-methoxy-1,4-benzoquinone + S-Adenosyl-L-methionine <=> 2-Polyprenyl-3-methyl-6-methoxy-1,4-benzoquinone + S-Adenosyl-L-homocysteine (R08774). Catalysed by demethylmenaquinone methyltransferase / 2-methoxy-6-polyprenyl-1,4-benzoquinol methylase: Mmwyl1_0746.
- 2-Polyprenyl-3-methyl-6-methoxy-1,4-benzoquinone <=> 2-Polyprenyl-3-methyl-5-hydroxy-6-methoxy-1,4-benzoquinone. 2-Polyprenyl-3-methyl-6-methoxy-1,4-benzoquinone + Reduced acceptor + Oxygen <=> 2-Polyprenyl-3-methyl-5-hydroxy-6-methoxy-1,4-benzoquinone + Acceptor + H2O (R08775, EC 1.14.13.-). Catalysed by 3-demethoxyubiquinol 3-hydroxylase: Mmwyl1_2992.
- Links Ubiquinol and Ubiquinone. 2 Ubiquinol + Oxygen + 4 H+ <=> 2 Ubiquinone + 2 H2O + 4 H+ (R11325, EC 7.1.1.7). Catalysed by cytochrome bd ubiquinol oxidase subunit I: Mmwyl1_1505, Mmwyl1_3153, Mmwyl1_4157; cytochrome bd ubiquinol oxidase subunit II: Mmwyl1_1506, Mmwyl1_3152, Mmwyl1_4158.
- Links Ubiquinol and Ubiquinone. 2 Ubiquinol + Oxygen + 8 H+ <=> 2 Ubiquinone + 2 H2O + 8 H+ (R11335, EC 7.1.1.3). Catalysed by cytochrome o ubiquinol oxidase subunit II: Mmwyl1_0089; cytochrome o ubiquinol oxidase subunit I: Mmwyl1_0090.
- Carboxynorspermidine <=> Norspermidine. Carboxynorspermidine <=> Norspermidine + CO2 (R09082, EC 4.1.1.96). Catalysed by carboxynorspermidine decarboxylase: Mmwyl1_1381.
